One subsystem of Path2Models BMID000000140571, a genome-scale metabolic model of Runella slithyformis (strain ATCC 29530 / DSM 19594 / LMG 11500 / NCIMB 11436 / LSU 4): 3 reactions and 7 genes.
The model assigns no subsystems; reactions are grouped by the KEGG pathway of their KEGG reaction, so a group may be only a fragment of its pathway. Arrows are two-way because the pipeline did not curate directions.

- H(+) + beta-D-glucose 6-phosphate(2-) + ADP <-> ATP + D-glucopyranose in the intracellular. ATP:D-glucose 6-phosphotransferase (EC 2.7.1.1, 2.7.1.2), encoded by Runsl_2229 or Runsl_2796 or Runsl_4741 or Runsl_4747 or Runsl_4791. KEGG R00299.
- 2 H(+) + flavin mononucleotide + NADPH <-> FMNH2 + NADP(+) in the intracellular. FMNH2:NADP+ oxidoreductase (EC 1.5.1.-, 1.5.1.29, 1.5.1.38, 1.5.1.39), encoded by MetaCyc_GHKZ_1623_MONOMER. KEGG R05706.
- 2 H(+) + NADH(2-) + flavin mononucleotide <-> FMNH2 + NAD(+) in the intracellular. FMNH2:NAD+ oxidoreductase (EC 1.5.1.-, 1.5.1.29, 1.5.1.39, 1.5.1.41, 1.5.1.42), encoded by MetaCyc_GHKZ_869_MONOMER. KEGG R05705.

Genes: Runsl_2229, Runsl_2796, Runsl_4741, Runsl_4747, Runsl_4791, MetaCyc_GHKZ_1623_MONOMER, MetaCyc_GHKZ_869_MONOMER

Subsystem: Butirosin and neomycin biosynthesis